One subsystem of AGORA2 Cronobacter sakazakii 701, a genome-scale metabolic model of Cronobacter sakazakii 701, version 2.01: 31 reactions and 59 genes.

- 5-Deoxyadenosine + H2O => 5-deoxyribose + Adenine in the cytosol. 5-deoxyadenosine nuclosidase, no gene assigned.
- N(2)-acetyl-L-ornithine + 2-Oxoglutarate <=> 2-acetamido-5-oxopentanoate + L-glutamate in the cytosol. acetylornithine transaminase (EC 2.6.1.11), encoded by BN129_RS25460 or BN129_RS25465 or WP_052537425.1.
- ATP + L-glutamate => ADP + L-Glutamate 5-phosphate in the cytosol. glutamate 5-kinase (EC 2.7.2.11), encoded by BN129_RS02950 or proB [WP_004385346.1].
- S-Adenosyl-L-methionine + H+ => S-Adenosylmethioninamine + CO2 in the cytosol. Adenosylmethionine Decarboxylase (EC 4.1.1.50), encoded by BN129_RS02440.
- Allophanate + H2O + 3 H+ => 2 CO2 + 2 Ammonium in the cytosol. allophanate hydrolase (EC 3.5.1.54), encoded by (BN129_RS06680 or WP_007848354.1 or BN129_RS06685) or (BN129_RS05660 and unknown gene).
- L-arginine + H+ => agmatinium(2+) + CO2 in the cytosol. arginine decarboxylase (EC 4.1.1.19), encoded by BN129_RS07505 or speA [WP_004385640.1].
- agmatinium(2+) + H2O => Putrescine + Urea in the cytosol. agmatinase (EC 3.5.3.11), encoded by WP_004385642.1 or BN129_RS07500.
- Putrescine + Spermidine <=> trimethylenediaminium + Homospermidine in the cytosol. Spermidine:putrescine 4-aminobutyltransferase, encoded by BN129_RS22155 or BN129_RS22150.
- 2 Putrescine <=> Homospermidine + Ammonium in the cytosol. Putrescine:putrescine 4-aminobutyltransferase (ammonia-forming), encoded by BN129_RS22150 or BN129_RS22155.
- 2-Oxoglutarate + Putrescine => 4-Aminobutanal + L-glutamate in the cytosol. Putrescine Transaminase (EC 2.6.1.29), encoded by WP_044595243.1 or BN129_RS23730.
- 4-Guanidinobutanoate + H2O <=> 4-Aminobutanoate + Urea in the cytosol. 4-Guanidinobutanoate amidinohydrolase, encoded by BN129_RS01485 or WP_004386500.1.
- 4-Aminobutanoate + L-arginine <=> 4-Guanidinobutanoate + Ornithine in the cytosol. L-Arginine:glycine amidinotransferase, encoded by WP_007851631.1 or WP_044594746.1 or WP_007781624.1 or BN129_RS11720 or BN129_RS15700 or BN129_RS15695 or BN129_RS01860.
- Ornithine => Ammonium + L-proline in the cytosol. ornithine cyclodeaminase (EC 4.3.1.12), encoded by BN129_RS10150 or WP_044594599.1.
- NADP+ + L-proline <=> 1-Pyrroline-5-carboxylate + 2 H+ + NADPH in the cytosol. L-ProlineNADP+ 5-oxidoreductase (EC 1.5.1.2), encoded by proC [WP_004386847.1] or BN129_RS04045.
- NAD+ + L-proline => 1-Pyrroline-5-carboxylate + 2 H+ + NADH in the cytosol. L-ProlineNAD+ 5-Oxidoreductase (EC 1.5.1.2, 1.5.99.8), encoded by proC [WP_004386847.1] or BN129_RS04045.
- FAD + L-proline => 1-Pyrroline-5-carboxylate + FADH2 + H+ in the cytosol. Proline Dehydrogenase (EC 1.5.-.-, 1.5.99.8), no gene assigned.
- L-arginine <=> D-arginine in the cytosol. Arginine racemase, encoded by BN129_RS22680.
- ATP + CO2 + Ammonium => ADP + Carbamoyl phosphate + 2 H+ in the cytosol. Carbamate kinase, encoded by WP_007854242.1 or BN129_RS23800.
- N(2)-acetyl-L-ornithine + Carbamoyl phosphate => N-Acetyl-L-citrulline + phosphate in the cytosol. N-acetylornithine carbamoyltransferase (EC 2.1.3.9), encoded by BN129_RS15710 or WP_007850969.1 or tkt [WP_004385645.1] or BN129_RS07490.
- 2-Oxoglutarate + erythro-4-hydroxy-L-glutamate(1-) => 4-hydroxy-2-oxoglutarate(2-) + L-glutamate in the cytosol. L-Erythro-4-Hydroxyglutamate:2-Oxoglutarate Aminotransferase (EC 2.6.1.1), encoded by BN129_RS25545 or BN129_RS24420 or BN129_RS04595 or BN129_RS07560 or BN129_RS25555 or BN129_RS24425 or BN129_RS25550.
- 4-hydroxy-2-oxoglutarate(2-) <=> glyoxylate + Pyruvate in the cytosol. 2-dehydro-3-deoxy-phosphogluconate aldolase (EC 4.1.2.14), encoded by ((WP_007852205.1 or BN129_RS17615 or BN129_RS12755) and BN129_RS12755) or (BN129_RS12755 or BN129_RS17615 or WP_007852205.1).
- gamma-glutamyl-gamma-butyraldehyde + H2O + NADP+ <=> gamma-glutamyl-gamma aminobutyric acid + 2 H+ + NADPH in the cytosol. gamma-glutamyl-gamma aminobutyric acid dehydrogenase (EC 1.2.1.-), encoded by BN129_RS09125.
- gamma-glutamyl-gamma-butyraldehyde + H2O + NAD+ <=> gamma-glutamyl-gamma aminobutyric acid + 2 H+ + NADH in the cytosol. Gamma-glutamyl-gamma aminobutyric acid dehydrogenase, NAD (EC 1.2.1.-), encoded by BN129_RS09125.
- 5-Methylthio-5-deoxy-D-ribulose 1-phosphate => 2,3-diketo-5-methylthio-1-phosphopentane + H2O in the cytosol. 5-Methylthio-5-Deoxy-D-Ribulose 1-Phosphate Dehydratase (EC 4.2.1.109), encoded by BN129_RS05215.
- 5-Methylthioadenosine + H2O => 5-Methylthio-D-ribose + Adenine in the cytosol. methylthioadenosine nucleosidase (EC 3.2.2.16), encoded by BN129_RS02610 and BN129_RS02610.
- 5-Methylthio-D-ribose + ATP => 5-Methylthio-5-deoxy-D-ribose 1-phosphate + ADP + H+ in the cytosol. 5-methylthioribose kinase (EC 2.7.1.100), encoded by BN129_RS15550.
- trans-4-hydroxy-L-proline + FAD <=> L-1-Pyrroline-3-hydroxy-5-carboxylate + FADH2 + H+ in the cytosol. Proline dehydrogenase (trans-4-Hydroxy-L-proline) (EC 1.5.99.8), no gene assigned.
- 2 H2O + 2 H+ + N2-Succinyl-L-arginine => CO2 + 2 Ammonium + N2-Succinyl-L-ornithine in the cytosol. Succinylarginine dihydrolase (EC 2.6.1.69), encoded by BN129_RS08760.
- H2O + NAD+ + N2-Succinyl-L-glutamate 5-semialdehyde => 2 H+ + NADH + N2-Succinyl-L-glutamate in the cytosol. Succinylglutamic semialdehyde dehydrogenase (EC 1.2.1.71), encoded by BN129_RS08765 or BN129_RS08785 or BN129_RS08780 or BN129_RS08755.
- Acetyl-CoA + Spermidine => N(1)-acetylspermidinium(2+) + CoA + H+ in the cytosol. Spermidine acetyltransferase (EC 2.3.1.57), encoded by BN129_RS10300 or speG [WP_004387243.1].
- Acetyl-CoA + Spermidine => CoA + H+ + N(8)-acetylspermidinium(2+) in the cytosol. Spermidine acetyltransferase (N8) (EC 2.3.1.57, 2.6.1.29), encoded by speG [WP_004387243.1] or BN129_RS10300.

Subsystem: Arginine and proline metabolism